One subsystem of ecModel_batch (SysBioChalmers/EnzymeConstrained_humanModels), a genome-scale metabolic model of Homo sapiens: 138 reactions and 41 genes.

- H+ + hydroxypyruvate → CO2 + glycolaldehyde in the mitochondria. HMR_8777, no gene assigned.
- glycolaldehyde + H2O + NAD+ → pmet_HMR_8778 in the mitochondria. (arm), encoded by ALDH3A2 or ALDH2 or ALDH1B1 or ALDH9A1 or ALDH7A1.
- 7.9365e-05 prot_P51648 [extracellular] + pmet_HMR_8778 [mitochondria] → glycolate [mitochondria] + 2 H+ [mitochondria] + NADH [mitochondria]. (No1), encoded by ALDH3A2.
- 7.9365e-05 prot_P05091 [extracellular] + pmet_HMR_8778 [mitochondria] → glycolate [mitochondria] + 2 H+ [mitochondria] + NADH [mitochondria]. (No2), encoded by ALDH2.
- 7.9365e-05 prot_P30837 [extracellular] + pmet_HMR_8778 [mitochondria] → glycolate [mitochondria] + 2 H+ [mitochondria] + NADH [mitochondria]. (No3), encoded by ALDH1B1.
- 7.9365e-05 prot_P49189 [extracellular] + pmet_HMR_8778 [mitochondria] → glycolate [mitochondria] + 2 H+ [mitochondria] + NADH [mitochondria]. (No4), encoded by ALDH9A1.
- 7.9365e-05 prot_P49419 [extracellular] + pmet_HMR_8778 [mitochondria] → glycolate [mitochondria] + 2 H+ [mitochondria] + NADH [mitochondria]. (No5), encoded by ALDH7A1.
- H+ [cytosol] + hydroxypyruvate [cytosol] + NADPH [cytosol] + 4.2735e-06 prot_Q9UBQ7 [extracellular] → glycerate [cytosol] + NADP+ [cytosol]. (No1), encoded by GRHPR.
- ATP [cytosol] + D-xylulose [cytosol] + 2.5025e-05 prot_P50053 [extracellular] → ADP [cytosol] + D-xylulose-1-phosphate [cytosol] + H+ [cytosol]. (No1), encoded by KHK.
- D-xylulose-1-phosphate → pmet_HMR_8773 in the cytosol. (arm), encoded by ALDOC or ALDOA or LOC112694756.
- 4.6529e-06 prot_P09972 [extracellular] + pmet_HMR_8773 [cytosol] → DHAP [cytosol] + glycolaldehyde [cytosol]. (No1), encoded by ALDOC.
- DHAP + glycolaldehyde → pmet_HMR_8773_REV in the cytosol. (reversible) (arm), encoded by ALDOC or ALDOA or LOC112694756.
- 4.6529e-06 prot_P09972 [extracellular] + pmet_HMR_8773_REV [cytosol] → D-xylulose-1-phosphate [cytosol]. (reversible) (No1), encoded by ALDOC.
- 4.6529e-06 prot_P04075 [extracellular] + pmet_HMR_8773_REV [cytosol] → D-xylulose-1-phosphate [cytosol]. (reversible) (No2), encoded by ALDOA.
- glycolaldehyde + H2O + NAD+ → pmet_HMR_8775 in the cytosol. (arm), encoded by ALDH3B1 or ALDH3A2 or ALDH3A1 or ALDH9A1 or ALDH7A1 or ALDH1A3.
- 6.132e-06 prot_P43353 [extracellular] + pmet_HMR_8775 [cytosol] → glycolate [cytosol] + 2 H+ [cytosol] + NADH [cytosol]. (No1), encoded by ALDH3B1.
- 7.9365e-05 prot_P51648 [extracellular] + pmet_HMR_8775 [cytosol] → glycolate [cytosol] + 2 H+ [cytosol] + NADH [cytosol]. (No2), encoded by ALDH3A2.
- 6.132e-06 prot_P30838 [extracellular] + pmet_HMR_8775 [cytosol] → glycolate [cytosol] + 2 H+ [cytosol] + NADH [cytosol]. (No3), encoded by ALDH3A1.
- 7.9365e-05 prot_P49189 [extracellular] + pmet_HMR_8775 [cytosol] → glycolate [cytosol] + 2 H+ [cytosol] + NADH [cytosol]. (No4), encoded by ALDH9A1.
- 7.9365e-05 prot_P49419 [extracellular] + pmet_HMR_8775 [cytosol] → glycolate [cytosol] + 2 H+ [cytosol] + NADH [cytosol]. (No5), encoded by ALDH7A1.
- 6.132e-06 prot_P47895 [extracellular] + pmet_HMR_8775 [cytosol] → glycolate [cytosol] + 2 H+ [cytosol] + NADH [cytosol]. (No6), encoded by ALDH1A3.
- 4.6529e-06 prot_P04075 [extracellular] + pmet_HMR_8773 [cytosol] → DHAP [cytosol] + glycolaldehyde [cytosol]. (No2), encoded by ALDOA.
- glyoxalate [mitochondria] + H+ [mitochondria] + NADPH [mitochondria] + 3.3029e-06 prot_Q9UBQ7 [extracellular] → glycolate [mitochondria] + NADP+ [mitochondria]. (No1), encoded by GRHPR.
- glyoxalate + H2O + NAD+ → pmet_HMR_8780 in the cytosol. (arm), encoded by LDHB or UEVLD.
- 4.6296e-06 prot_P07195 [extracellular] + pmet_HMR_8780 [cytosol] → 2 H+ [cytosol] + NADH [cytosol] + oxalate [cytosol]. (No1), encoded by LDHB.
- 4.6296e-06 prot_Q8IX04 [extracellular] + pmet_HMR_8780 [cytosol] → 2 H+ [cytosol] + NADH [cytosol] + oxalate [cytosol]. (No2), encoded by UEVLD.
- H+ [cytosol] + hydroxypyruvate [cytosol] + NADH [cytosol] + 4.2735e-06 prot_Q9UBQ7 [extracellular] → glycerate [cytosol] + NAD+ [cytosol]. (No1), encoded by GRHPR.
- 3 H+ + 2 hydroxypyruvate + NADH → pmet_HPYRR2x in the cytosol. Hydroxypyruvate Reductase (NADH) (arm), encoded by (LDHB and LDHA) or LDHB or LDHA.
- 1.0415e-06 prot_P07195 [extracellular] + 1.0415e-06 prot_P00338 [extracellular] + pmet_HPYRR2x [cytosol] → NAD+ [cytosol] + 2 (S)-Glycerate [cytosol]. Hydroxypyruvate Reductase (NADH) (No1), encoded by LDHB and LDHA.
- 1.0415e-06 prot_P07195 [extracellular] + pmet_HPYRR2x [cytosol] → NAD+ [cytosol] + 2 (S)-Glycerate [cytosol]. Hydroxypyruvate Reductase (NADH) (No2), encoded by LDHB.
- 1.0415e-06 prot_P00338 [extracellular] + pmet_HPYRR2x [cytosol] → NAD+ [cytosol] + 2 (S)-Glycerate [cytosol]. Hydroxypyruvate Reductase (NADH) (No3), encoded by LDHA.
- isocitrate + NADP+ → pmet_HMR_0710 in the cytosol. (arm), encoded by IDH1 or IDH2.
- pmet_HMR_0710 [cytosol] + 4.7646e-06 prot_O75874 [extracellular] → AKG [cytosol] + CO2 [cytosol] + NADPH [cytosol]. (No1), encoded by IDH1.
- pmet_HMR_0710 [cytosol] + 4.7646e-06 prot_P48735 [extracellular] → AKG [cytosol] + CO2 [cytosol] + NADPH [cytosol]. (No2), encoded by IDH2.
- acetoacetate [mitochondria] + succinyl-CoA [mitochondria] + 2.8258e-06 prot_P55809 [extracellular] → acetoacetyl-CoA [mitochondria] + succinate [mitochondria]. (No1), encoded by OXCT1.
- CoA + GTP + succinate → pmet_HMR_4147 in the mitochondria. (arm), encoded by (SUCLG1 and SUCLG2) or (SUCLA2 and SUCLG1).
- 1.6947e-05 prot_P53597 [extracellular] + 1.6947e-05 prot_Q96I99 [extracellular] + pmet_HMR_4147 [mitochondria] → GDP [mitochondria] + Pi [mitochondria] + succinyl-CoA [mitochondria]. (No1), encoded by SUCLG1 and SUCLG2.
- ADP + Pi + succinyl-CoA → pmet_HMR_4152 in the mitochondria. (arm), encoded by (SUCLG1 and SUCLG2) or (SUCLA2 and SUCLG1).
- 1.6947e-05 prot_P53597 [extracellular] + 1.6947e-05 prot_Q96I99 [extracellular] + pmet_HMR_4152 [mitochondria] → ATP [mitochondria] + CoA [mitochondria] + succinate [mitochondria]. (No1), encoded by SUCLG1 and SUCLG2.
- ATP + CoA + succinate → pmet_HMR_4152_REV in the mitochondria. (reversible) (arm), encoded by (SUCLG1 and SUCLG2) or (SUCLA2 and SUCLG1).
- 1.6947e-05 prot_P53597 [extracellular] + 1.6947e-05 prot_Q96I99 [extracellular] + pmet_HMR_4152_REV [mitochondria] → ADP [mitochondria] + Pi [mitochondria] + succinyl-CoA [mitochondria]. (reversible) (No1), encoded by SUCLG1 and SUCLG2.
- GDP + Pi + succinyl-CoA → pmet_HMR_4147_REV in the mitochondria. (reversible) (arm), encoded by (SUCLG1 and SUCLG2) or (SUCLA2 and SUCLG1).
- 1.6947e-05 prot_P53597 [extracellular] + 1.6947e-05 prot_Q96I99 [extracellular] + pmet_HMR_4147_REV [mitochondria] → CoA [mitochondria] + GTP [mitochondria] + succinate [mitochondria]. (reversible) (No1), encoded by SUCLG1 and SUCLG2.
- succinate [mitochondria] + ubiquinone [mitochondria] + 1.6633e-06 prot_O14521 [extracellular] + 1.6633e-06 prot_P21912 [extracellular] + 1.6633e-06 prot_P31040 [extracellular] + 1.6633e-06 prot_Q99643 [extracellular] → fumarate [mitochondria] + ubiquinol [mitochondria]. (reversible) (No1), encoded by SDHA and SDHB and SDHC and SDHD.
- fumarate [mitochondria] + H2O [mitochondria] + 1.3603e-06 prot_P07954 [extracellular] → malate [mitochondria]. (No1), encoded by FH.
- malate [mitochondria] + NAD+ [mitochondria] + 1.1111e-06 prot_P40926 [extracellular] → H+ [mitochondria] + NADH [mitochondria] + OAA [mitochondria]. (reversible) (No1), encoded by MDH2.
- H+ [mitochondria] + NADH [mitochondria] + OAA [mitochondria] + 3.5251e-08 prot_P40926 [extracellular] → malate [mitochondria] + NAD+ [mitochondria]. (No1), encoded by MDH2.
- malate [mitochondria] + 5.144e-07 prot_P07954 [extracellular] → fumarate [mitochondria] + H2O [mitochondria]. (reversible) (No1), encoded by FH.
- fumarate [mitochondria] + ubiquinol [mitochondria] + 3.4897e-06 prot_O14521 [extracellular] + 3.4897e-06 prot_P21912 [extracellular] + 3.4897e-06 prot_P31040 [extracellular] + 3.4897e-06 prot_Q99643 [extracellular] → succinate [mitochondria] + ubiquinone [mitochondria]. (No1), encoded by SDHA and SDHB and SDHC and SDHD.
- FAD [mitochondria] + succinate [mitochondria] + 1.6633e-06 prot_O14521 [extracellular] + 1.6633e-06 prot_P21912 [extracellular] + 1.6633e-06 prot_P31040 [extracellular] + 1.6633e-06 prot_Q99643 [extracellular] → FADH2 [mitochondria] + fumarate [mitochondria]. (reversible) (No1), encoded by SDHA and SDHB and SDHC and SDHD.
- FADH2 [mitochondria] + fumarate [mitochondria] + 3.4897e-06 prot_O14521 [extracellular] + 3.4897e-06 prot_P21912 [extracellular] + 3.4897e-06 prot_P31040 [extracellular] + 3.4897e-06 prot_Q99643 [extracellular] → FAD [mitochondria] + succinate [mitochondria]. (No1), encoded by SDHA and SDHB and SDHC and SDHD.
- acetyl-CoA [mitochondria] + H2O [mitochondria] + OAA [mitochondria] + 1.6633e-06 prot_O75390 [extracellular] → citrate [mitochondria] + CoA [mitochondria] + H+ [mitochondria]. (reversible) (No1), encoded by CS.
- citrate [mitochondria] + CoA [mitochondria] + H+ [mitochondria] + 1.6633e-06 prot_O75390 [extracellular] → acetyl-CoA [mitochondria] + H2O [mitochondria] + OAA [mitochondria]. (No1), encoded by CS.
- citrate → pmet_HMR_4456 in the mitochondria. (arm), encoded by ACO2 or ACO1.
- pmet_HMR_4456 [mitochondria] + 5.2411e-05 prot_Q99798 [extracellular] → isocitrate [mitochondria]. (No1), encoded by ACO2.
- isocitrate + NAD+ → pmet_HMR_3957 in the mitochondria. (arm), encoded by IDH3G or IDH3B or IDH3A.
- pmet_HMR_3957 [mitochondria] + 9.2593e-06 prot_P51553 [extracellular] → AKG [mitochondria] + CO2 [mitochondria] + NADH [mitochondria]. (No1), encoded by IDH3G.
- AKG + H+ + thiamin-PP → pmet_HMR_4209 in the mitochondria. (arm), encoded by OGDH or DHTKD1.
- 0.00020281 prot_Q02218 [extracellular] + pmet_HMR_4209 [mitochondria] → 3-carboxy-1-hydroxypropyl-ThPP [mitochondria] + CO2 [mitochondria]. (No1), encoded by OGDH.
- 3-carboxy-1-hydroxypropyl-ThPP + lipoamide → pmet_HMR_6413 in the mitochondria. (arm), encoded by OGDH or DHTKD1.
- 0.00020281 prot_Q02218 [extracellular] + pmet_HMR_6413 [mitochondria] → S-succinyldihydrolipoamide [mitochondria] + thiamin-PP [mitochondria]. (No1), encoded by OGDH.
- CoA [mitochondria] + S-succinyldihydrolipoamide [mitochondria] + 9.4162e-06 prot_P36957 [extracellular] → dihydrolipoamide [mitochondria] + succinyl-CoA [mitochondria]. (No1), encoded by DLST.
- dihydrolipoamide [mitochondria] + succinyl-CoA [mitochondria] + 0.00042215 prot_P36957 [extracellular] → CoA [mitochondria] + S-succinyldihydrolipoamide [mitochondria]. (reversible) (No1), encoded by DLST.
- 0.00020281 prot_Q96HY7 [extracellular] + pmet_HMR_6413 [mitochondria] → S-succinyldihydrolipoamide [mitochondria] + thiamin-PP [mitochondria]. (No2), encoded by DHTKD1.
- 0.00020281 prot_Q96HY7 [extracellular] + pmet_HMR_4209 [mitochondria] → 3-carboxy-1-hydroxypropyl-ThPP [mitochondria] + CO2 [mitochondria]. (No2), encoded by DHTKD1.
- AKG [mitochondria] + CoA [mitochondria] + NAD+ [mitochondria] + 4.8393e-07 prot_P09622 [extracellular] + 4.8393e-07 prot_P36957 [extracellular] + 4.8393e-07 prot_Q02218 [extracellular] → CO2 [mitochondria] + NADH [mitochondria] + succinyl-CoA [mitochondria]. (No1), encoded by DLD and DLST and OGDH.
- AKG + H+ + lipoamide → pmet_HMR_6411 in the mitochondria. (arm), encoded by OGDH or DHTKD1.
- 0.00020281 prot_Q02218 [extracellular] + pmet_HMR_6411 [mitochondria] → CO2 [mitochondria] + S-succinyldihydrolipoamide [mitochondria]. (No1), encoded by OGDH.
- 0.00020281 prot_Q96HY7 [extracellular] + pmet_HMR_6411 [mitochondria] → CO2 [mitochondria] + S-succinyldihydrolipoamide [mitochondria]. (No2), encoded by DHTKD1.
- pmet_HMR_3957 [mitochondria] + 9.2593e-06 prot_O43837 [extracellular] → AKG [mitochondria] + CO2 [mitochondria] + NADH [mitochondria]. (No2), encoded by IDH3B.
- pmet_HMR_3957 [mitochondria] + 9.2593e-06 prot_P50213 [extracellular] → AKG [mitochondria] + CO2 [mitochondria] + NADH [mitochondria]. (No3), encoded by IDH3A.
- isocitrate + NADP+ → pmet_HMR_3958 in the mitochondria. (arm), encoded by IDH1 or IDH2.
- 4.7646e-06 prot_O75874 [extracellular] + pmet_HMR_3958 [mitochondria] → AKG [mitochondria] + CO2 [mitochondria] + NADPH [mitochondria]. (No1), encoded by IDH1.
- 4.7646e-06 prot_P48735 [extracellular] + pmet_HMR_3958 [mitochondria] → AKG [mitochondria] + CO2 [mitochondria] + NADPH [mitochondria]. (No2), encoded by IDH2.
- isocitrate → pmet_HMR_4456_REV in the mitochondria. (reversible) (arm), encoded by ACO2 or ACO1.
- 0.00025253 prot_Q99798 [extracellular] + pmet_HMR_4456_REV [mitochondria] → citrate [mitochondria]. (reversible) (No1), encoded by ACO2.
- citrate → pmet_HMR_4458_REV in the mitochondria. (reversible) (arm), encoded by ACO2 or ACO1.
- 5.2411e-05 prot_Q99798 [extracellular] + pmet_HMR_4458_REV [mitochondria] → cis-aconitate [mitochondria] + H2O [mitochondria]. (reversible) (No1), encoded by ACO2.
- cis-aconitate + H2O → pmet_HMR_4458 in the mitochondria. (arm), encoded by ACO2 or ACO1.
- 8.4175e-05 prot_Q99798 [extracellular] + pmet_HMR_4458 [mitochondria] → citrate [mitochondria]. (No1), encoded by ACO2.
- 8.4175e-05 prot_P21399 [extracellular] + pmet_HMR_4458 [mitochondria] → citrate [mitochondria]. (No2), encoded by ACO1.
- cis-aconitate + H2O → pmet_HMR_4589 in the mitochondria. (arm), encoded by ACO2 or ACO1.
- 8.4175e-05 prot_Q99798 [extracellular] + pmet_HMR_4589 [mitochondria] → isocitrate [mitochondria]. (No1), encoded by ACO2.
- isocitrate + NADP+ → pmet_HMR_4586_REV in the mitochondria. (reversible) (arm), encoded by IDH1 or IDH2.
- 4.7646e-06 prot_O75874 [extracellular] + pmet_HMR_4586_REV [mitochondria] → H+ [mitochondria] + NADPH [mitochondria] + oxalosuccinate [mitochondria]. (reversible) (No1), encoded by IDH1.
- H+ + oxalosuccinate → pmet_HMR_4112 in the mitochondria. (arm), encoded by IDH1 or IDH2.
- 4.7646e-06 prot_O75874 [extracellular] + pmet_HMR_4112 [mitochondria] → AKG [mitochondria] + CO2 [mitochondria]. (No1), encoded by IDH1.
- 4.7646e-06 prot_P48735 [extracellular] + pmet_HMR_4112 [mitochondria] → AKG [mitochondria] + CO2 [mitochondria]. (No2), encoded by IDH2.
- H+ + NADPH + oxalosuccinate → pmet_HMR_4586 in the mitochondria. (arm), encoded by IDH1 or IDH2.
- 4.7646e-06 prot_O75874 [extracellular] + pmet_HMR_4586 [mitochondria] → isocitrate [mitochondria] + NADP+ [mitochondria]. (No1), encoded by IDH1.
- isocitrate + NAD+ → pmet_HMR_4588_REV in the mitochondria. (reversible) (arm), encoded by IDH1 or IDH2.
- 4.7646e-06 prot_O75874 [extracellular] + pmet_HMR_4588_REV [mitochondria] → H+ [mitochondria] + NADH [mitochondria] + oxalosuccinate [mitochondria]. (reversible) (No1), encoded by IDH1.
- H+ + NADH + oxalosuccinate → pmet_HMR_4588 in the mitochondria. (arm), encoded by IDH1 or IDH2.
- 4.7646e-06 prot_O75874 [extracellular] + pmet_HMR_4588 [mitochondria] → isocitrate [mitochondria] + NAD+ [mitochondria]. (No1), encoded by IDH1.
- isocitrate → pmet_HMR_4589_REV in the mitochondria. (reversible) (arm), encoded by ACO2 or ACO1.
- 0.00025253 prot_Q99798 [extracellular] + pmet_HMR_4589_REV [mitochondria] → cis-aconitate [mitochondria] + H2O [mitochondria]. (reversible) (No1), encoded by ACO2.
- 0.00025253 prot_P21399 [extracellular] + pmet_HMR_4589_REV [mitochondria] → cis-aconitate [mitochondria] + H2O [mitochondria]. (reversible) (No2), encoded by ACO1.
- 4.7646e-06 prot_P48735 [extracellular] + pmet_HMR_4588 [mitochondria] → isocitrate [mitochondria] + NAD+ [mitochondria]. (No2), encoded by IDH2.
- 4.7646e-06 prot_P48735 [extracellular] + pmet_HMR_4588_REV [mitochondria] → H+ [mitochondria] + NADH [mitochondria] + oxalosuccinate [mitochondria]. (reversible) (No2), encoded by IDH2.
- 4.7646e-06 prot_P48735 [extracellular] + pmet_HMR_4586 [mitochondria] → isocitrate [mitochondria] + NADP+ [mitochondria]. (No2), encoded by IDH2.
- 4.7646e-06 prot_P48735 [extracellular] + pmet_HMR_4586_REV [mitochondria] → H+ [mitochondria] + NADPH [mitochondria] + oxalosuccinate [mitochondria]. (reversible) (No2), encoded by IDH2.
- 8.4175e-05 prot_P21399 [extracellular] + pmet_HMR_4589 [mitochondria] → isocitrate [mitochondria]. (No2), encoded by ACO1.
- 5.2411e-05 prot_P21399 [extracellular] + pmet_HMR_4458_REV [mitochondria] → cis-aconitate [mitochondria] + H2O [mitochondria]. (reversible) (No2), encoded by ACO1.
- 0.00025253 prot_P21399 [extracellular] + pmet_HMR_4456_REV [mitochondria] → citrate [mitochondria]. (reversible) (No2), encoded by ACO1.
- 5.2411e-05 prot_P21399 [extracellular] + pmet_HMR_4456 [mitochondria] → isocitrate [mitochondria]. (No2), encoded by ACO1.
- 1.382e-06 prot_P53597 [extracellular] + 1.382e-06 prot_Q9P2R7 [extracellular] + pmet_HMR_4147_REV [mitochondria] → CoA [mitochondria] + GTP [mitochondria] + succinate [mitochondria]. (reversible) (No2), encoded by SUCLA2 and SUCLG1.
- 3.9179e-06 prot_P53597 [extracellular] + 3.9179e-06 prot_Q9P2R7 [extracellular] + pmet_HMR_4152_REV [mitochondria] → ADP [mitochondria] + Pi [mitochondria] + succinyl-CoA [mitochondria]. (reversible) (No2), encoded by SUCLA2 and SUCLG1.
- 1.382e-06 prot_P53597 [extracellular] + 1.382e-06 prot_Q9P2R7 [extracellular] + pmet_HMR_4152 [mitochondria] → ATP [mitochondria] + CoA [mitochondria] + succinate [mitochondria]. (No2), encoded by SUCLA2 and SUCLG1.
- 3.9179e-06 prot_P53597 [extracellular] + 3.9179e-06 prot_Q9P2R7 [extracellular] + pmet_HMR_4147 [mitochondria] → GDP [mitochondria] + Pi [mitochondria] + succinyl-CoA [mitochondria]. (No2), encoded by SUCLA2 and SUCLG1.
- H+ + oxalosuccinate → pmet_HMR_4111 in the cytosol. (arm), encoded by IDH1 or IDH2.
- 4.7646e-06 prot_O75874 [extracellular] + pmet_HMR_4111 [cytosol] → AKG [cytosol] + CO2 [cytosol]. (No1), encoded by IDH1.
- 4.7646e-06 prot_P48735 [extracellular] + pmet_HMR_4111 [cytosol] → AKG [cytosol] + CO2 [cytosol]. (No2), encoded by IDH2.
- H+ + oxalosuccinate → pmet_HMR_4113 in the peroxisome. (arm), encoded by IDH1 or IDH2.
- 4.7646e-06 prot_O75874 [extracellular] + pmet_HMR_4113 [peroxisome] → AKG [peroxisome] + CO2 [peroxisome]. (No1), encoded by IDH1.
- 4.7646e-06 prot_P48735 [extracellular] + pmet_HMR_4113 [peroxisome] → AKG [peroxisome] + CO2 [peroxisome]. (No2), encoded by IDH2.
- H+ [cytosol] + NADH [cytosol] + OAA [cytosol] + 3.5251e-08 prot_P40925 [extracellular] → malate [cytosol] + NAD+ [cytosol]. (No1), encoded by MDH1.
- malate [cytosol] + NAD+ [cytosol] + 1.1111e-06 prot_P40925 [extracellular] → H+ [cytosol] + NADH [cytosol] + OAA [cytosol]. (reversible) (No1), encoded by MDH1.
- malate [cytosol] + 5.144e-07 prot_P07954 [extracellular] → fumarate [cytosol] + H2O [cytosol]. (reversible) (No1), encoded by FH.
- fumarate [cytosol] + H2O [cytosol] + 1.3603e-06 prot_P07954 [extracellular] → malate [cytosol]. (No1), encoded by FH.
- ATP [cytosol] + citrate [cytosol] + CoA [cytosol] + 1.7361e-05 prot_P53396 [extracellular] → acetyl-CoA [cytosol] + ADP [cytosol] + OAA [cytosol] + Pi [cytosol]. (No1), encoded by ACLY.
- citrate → pmet_HMR_4454 in the cytosol. (arm), encoded by ACO1 or IREB2.
- pmet_HMR_4454 [cytosol] + 5.2411e-05 prot_P21399 [extracellular] → isocitrate [cytosol]. (No1), encoded by ACO1.
- isocitrate → pmet_HMR_4454_REV in the cytosol. (reversible) (arm), encoded by ACO1 or IREB2.
- 0.00025253 prot_P21399 [extracellular] + pmet_HMR_4454_REV [cytosol] → citrate [cytosol]. (reversible) (No1), encoded by ACO1.
- 0.00025253 prot_P48200 [extracellular] + pmet_HMR_4454_REV [cytosol] → citrate [cytosol]. (reversible) (No2), encoded by IREB2.
- isocitrate + NADP+ → pmet_HMR_4585_REV in the cytosol. (reversible) (arm), encoded by IDH1 or IDH2.
- 4.7646e-06 prot_O75874 [extracellular] + pmet_HMR_4585_REV [cytosol] → H+ [cytosol] + NADPH [cytosol] + oxalosuccinate [cytosol]. (reversible) (No1), encoded by IDH1.
- H+ + NADPH + oxalosuccinate → pmet_HMR_4585 in the cytosol. (arm), encoded by IDH1 or IDH2.
- 4.7646e-06 prot_O75874 [extracellular] + pmet_HMR_4585 [cytosol] → isocitrate [cytosol] + NADP+ [cytosol]. (No1), encoded by IDH1.
- 4.7646e-06 prot_P48735 [extracellular] + pmet_HMR_4585 [cytosol] → isocitrate [cytosol] + NADP+ [cytosol]. (No2), encoded by IDH2.
- 4.7646e-06 prot_P48735 [extracellular] + pmet_HMR_4585_REV [cytosol] → H+ [cytosol] + NADPH [cytosol] + oxalosuccinate [cytosol]. (reversible) (No2), encoded by IDH2.
- pmet_HMR_4454 [cytosol] + 5.2411e-05 prot_P48200 [extracellular] → isocitrate [cytosol]. (No2), encoded by IREB2.
- H+ + NADPH + oxalosuccinate → pmet_HMR_4587 in the peroxisome. (arm), encoded by IDH1 or IDH2.
- 4.7646e-06 prot_O75874 [extracellular] + pmet_HMR_4587 [peroxisome] → isocitrate [peroxisome] + NADP+ [peroxisome]. (No1), encoded by IDH1.
- isocitrate + NADP+ → pmet_HMR_4587_REV in the peroxisome. (reversible) (arm), encoded by IDH1 or IDH2.
- 4.7646e-06 prot_O75874 [extracellular] + pmet_HMR_4587_REV [peroxisome] → H+ [peroxisome] + NADPH [peroxisome] + oxalosuccinate [peroxisome]. (reversible) (No1), encoded by IDH1.
- 4.7646e-06 prot_P48735 [extracellular] + pmet_HMR_4587_REV [peroxisome] → H+ [peroxisome] + NADPH [peroxisome] + oxalosuccinate [peroxisome]. (reversible) (No2), encoded by IDH2.
- 4.7646e-06 prot_P48735 [extracellular] + pmet_HMR_4587 [peroxisome] → isocitrate [peroxisome] + NADP+ [peroxisome]. (No2), encoded by IDH2.

Subsystem: Tricarboxylic acid cycle and glyoxylate/dicarboxylate metabolism